# Cardiolipin Biosynthesis CL(18:1(9Z)/22:5(7Z,10Z,13Z,16Z,19Z)/18:2(9Z,12Z)/22:5(4Z,7Z,10Z,13Z,16Z)) (SMP0094676, PW095697)

Organism: Rattus norvegicus
Category: Metabolic

## Description
Cardiolipin (CL) is an important component of the inner mitochondrial membrane where it constitutes about 20% of the total lipid composition. It is essential for the optimal function of numerous enzymes that are involved in mitochondrial energy metabolism (Wikipedia). Cardiolipin biosynthesis occurs mainly in the mitochondria, but there also exists an alternative synthesis route for CDP-diacylglycerol that takes place in the endoplasmic reticulum. This second route may supplement this pathway. All membrane-localized enzymes are coloured dark green in the image. First, dihydroxyacetone phosphate (or glycerone phosphate) from glycolysis is used by the cytosolic enzyme glycerol-3-phosphate dehydrogenase [NAD(+)] to synthesize sn-glycerol 3-phosphate. Second, the mitochondrial outer membrane enzyme glycerol-3-phosphate acyltransferase esterifies an acyl-group to the sn-1 position of sn-glycerol 3-phosphate to form 1-acyl-sn-glycerol 3-phosphate (lysophosphatidic acid or LPA). Third, the enzyme 1-acyl-sn-glycerol-3-phosphate acyltransferase converts LPA into phosphatidic acid (PA or 1,2-diacyl-sn-glycerol 3-phosphate) by esterifying an acyl-group to the sn-2 position of the glycerol backbone. PA is then transferred to the inner mitochondrial membrane to continue cardiolipin synthesis. Fourth, magnesium-dependent phosphatidate cytidylyltransferase catalyzes the conversion of PA into CDP-diacylglycerol. Fifth, CDP-diacylglycerol--glycerol-3-phosphate 3-phosphatidyltransferase synthesizes phosphatidylglycerophosphate (PGP). Sixth, phosphatidylglycerophosphatase and protein-tyrosine phosphatase dephosphorylates PGP to form phosphatidylglycerol (PG). Last, cardiolipin synthase catalyzes the synthesis of cardiolipin by transferring a phosphatidyl group from a second CDP-diacylglycerol to PG. It requires a divalent metal cation cofactor.

## Steps
1. NADH + Dihydroxyacetone phosphate + Hydrogen Ion => NAD + Glycerol 3-phosphate; enzyme: Glycerol-3-phosphate dehydrogenase [NAD(+)], cytoplasmic (Gpd1l)
2. Oleoyl-CoA + Glycerol 3-phosphate => Coenzyme A + LPA(18:1(9Z)/0:0); enzyme: Glycerol-3-phosphate acyltransferase 2, mitochondrial (Gpat2)
3. Clupanodonoyl-CoA + LPA(18:1(9Z)/0:0) => Coenzyme A + PA(18:1(9Z)/22:5(7Z,10Z,13Z,16Z,19Z)); enzyme: 1-acylglycerol-3-phosphate O-acyltransferase 1
4. Transport: PA(18:1(9Z)/22:5(7Z,10Z,13Z,16Z,19Z)) [Mitochondrial Outer Membrane] => PA(18:1(9Z)/22:5(7Z,10Z,13Z,16Z,19Z)) [Mitochondrial Inner Membrane]
5. Cytidine triphosphate + PA(18:1(9Z)/22:5(7Z,10Z,13Z,16Z,19Z)) => CDP-DG(18:1(9Z)/22:5(7Z,10Z,13Z,16Z,19Z)) + Pyrophosphate; enzyme: Phosphatidate cytidylyltransferase (Cds2); EC 2.7.7.41
6. CDP-DG(18:1(9Z)/22:5(7Z,10Z,13Z,16Z,19Z)) + Glycerol 3-phosphate => Cytidine monophosphate + PGP(18:1(9Z)/22:5(7Z,10Z,13Z,16Z,19Z)); enzyme: CDP-diacylglycerol--glycerol-3-phosphate 3-phosphatidyltransferase (Pgs1); EC 2.7.8.5
7. Water + PGP(18:1(9Z)/22:5(7Z,10Z,13Z,16Z,19Z)) => PG(18:1(9Z)/22:5(7Z,10Z,13Z,16Z,19Z)) + Phosphate; enzyme: Phosphatidylglycerophosphatase and protein-tyrosine phosphatase 1 (Ptpmt1)
8. CDP-DG(18:2(9Z,12Z)/22:5(4Z,7Z,10Z,13Z,16Z)) + PG(18:1(9Z)/22:5(7Z,10Z,13Z,16Z,19Z)) => Cytidine monophosphate + CL(18:1(9Z)/22:5(7Z,10Z,13Z,16Z,19Z)/18:2(9Z,12Z)/22:5(4Z,7Z,10Z,13Z,16Z)); enzyme: Cardiolipin synthase (CMP-forming) (Crls1)

## Linked pathways
Glycolysis via Dihydroxyacetone phosphate

## Proteins
Phosphatidate cytidylyltransferase (Cds2, G3V8W2); Phosphatidylglycerophosphatase and protein-tyrosine phosphatase 1 (Ptpmt1, G3V7B6); CDP-diacylglycerol--glycerol-3-phosphate 3-phosphatidyltransferase (Pgs1, D4A5W8); Cardiolipin synthase (CMP-forming) (Crls1, Q5U2V5); Glycerol-3-phosphate dehydrogenase [NAD(+)] (Gpd1l, D3ZAP9); Glycerol-3-phosphate acyltransferase 2, mitochondrial (Gpat2, D3ZI76); 1-acylglycerol-3-phosphate O-acyltransferase 1

## Metabolites
CDP-DG(18:1(9Z)/22:5(7Z,10Z,13Z,16Z,19Z)); CDP-DG(18:2(9Z,12Z)/22:5(4Z,7Z,10Z,13Z,16Z)); CL(18:1(9Z)/22:5(7Z,10Z,13Z,16Z,19Z)/18:2(9Z,12Z)/22:5(4Z,7Z,10Z,13Z,16Z)); Clupanodonoyl-CoA; Coenzyme A; Cytidine monophosphate; Cytidine triphosphate; Dihydroxyacetone phosphate; Glycerol 3-phosphate; Hydrogen Ion; LPA(18:1(9Z)/0:0); NAD; NADH; Oleoyl-CoA; PA(18:1(9Z)/22:5(7Z,10Z,13Z,16Z,19Z)); PG(18:1(9Z)/22:5(7Z,10Z,13Z,16Z,19Z)); PGP(18:1(9Z)/22:5(7Z,10Z,13Z,16Z,19Z)); Phosphate; Pyrophosphate; Water